Pentose and glucuronate interconversions in Ochrobactrum intermedium LMG 3301
Subsystem of AGORA 1.03 Ochrobactrum intermedium LMG 3301, a genome-scale metabolic model of Ochrobactrum intermedium LMG 3301. It holds 12 reactions and 13 genes.

- D-ribulose 5-phosphate(2-) ⇌ D-Arabinose 5-phosphate in the cytosol. arabinose-5-phosphate isomerase (EC 5.3.1.13), encoded by unknown gene.
- D-Arabinose + ATP ⇌ ADP + D-Arabinose 5-phosphate + proton in the cytosol. ATP:D-arabinose 5-phosphotransferase, encoded by g.2725.peg.433.
- L-arabinitol + Nicotinamide adenine dinucleotide phosphate ⇌ L-arabinose + proton + Nicotinamide adenine dinucleotide phosphate - reduced in the cytosol. L-arabinitol:NADP oxidoreductase, encoded by g.2725.peg.2217.
- L-arabinose ⇌ L-Ribulose in the cytosol. L-arabinose isomerase (EC 5.3.1.4, 5.3.1.5), encoded by g.2725.peg.4247 or g.2725.peg.4452.
- D-ribose ⇌ D-ribulose in the cytosol. D ribose aldose ketose isomerase, encoded by g.2725.peg.1312.
- Nicotinamide adenine dinucleotide + D-ribitol ⇌ proton + Nicotinamide adenine dinucleotide - reduced + D-ribulose in the cytosol. ribitol dehydrogenase (EC 1.1.1.56), encoded by g.2725.peg.1903 or g.2725.peg.1903.
- L-Ribulose 5-phosphate ⇌ L-Xylulose 5-phosphate in the cytosol. L-ribulose-5-phosphate 3-epimerase, encoded by 641118.3.peg.982.
- L-Ribulose 5-phosphate ⇌ D-xylulose 5-phosphate(2-) in the cytosol. L-ribulose-phosphate 4-epimerase (EC 5.1.3.4), no gene assigned.
- L-Xylulose 1-phosphate → Dihydroxyacetone phosphate + glycolaldehyde in the cytosol. Rhamnulose-1-phosphate aldolase (xylulose-1-phosphate), encoded by g.2725.peg.3628.
- D-Altronate + Nicotinamide adenine dinucleotide ⇌ proton + Nicotinamide adenine dinucleotide - reduced + D-Tagaturonate in the cytosol. tagaturonate reductase (EC 1.1.1.58), encoded by g.2725.peg.2510.
- Water + 2 Nicotinamide adenine dinucleotide + UDPglucose ⇌ 3 proton + 2 Nicotinamide adenine dinucleotide - reduced + UDP-D-glucuronate in the cytosol. UDPglucoseNAD+ oxidoreductase, encoded by g.2725.peg.3477 or g.2725.peg.22.
- aldehydo-D-xylose ⇌ D-xylulose in the cytosol. xylose isomerase (EC 5.3.1.5), encoded by g.2725.peg.2249 or g.2725.peg.2745.

Genes: g.2725.peg.2217, g.2725.peg.433, g.2725.peg.4247, g.2725.peg.4452, g.2725.peg.1312, 641118.3.peg.982, g.2725.peg.1903, g.2725.peg.3628, g.2725.peg.2510, g.2725.peg.3477, g.2725.peg.22, g.2725.peg.2249, g.2725.peg.2745